A KEGG organism pathway
Organism: Pseudomonas paraeruginosa (Prokaryotes > Bacteria > other Gammaproteobacteria > Pseudomonas)
The steps and any description are KEGG's general ones. This genome's genes are matched to them by orthology.
Only part of this genome's gene assignments is listed here.

## Reactions
* L-Tyrosine <=> 3-(4-Hydroxyphenyl)pyruvate. L-Tyrosine + 2-Oxoglutarate <=> 3-(4-Hydroxyphenyl)pyruvate + L-Glutamate (R00734, EC 2.6.1.1, 2.6.1.57, 2.6.1.9). Catalysed by aspartate aminotransferase: B7D75_20940; histidinol-phosphate aminotransferase: B7D75_09180, B7D75_12515, B7D75_22895; aromatic-amino-acid transaminase: B7D75_09330.

The pathway described above: Novobiocin biosynthesis - Pseudomonas paraeruginosa
KEGG pathway ppaa00401
Class: Metabolism > Biosynthesis of other secondary metabolites
